# Porphyrin metabolism - Listeria ivanovii subsp. ivanovii WSLC 3010
KEGG pathway lii00860
Organism: Listeria ivanovii subsp. ivanovii WSLC 3010 (Prokaryotes > Bacteria > Bacilli > Listeria)
Projected from a reference pathway through KEGG orthologs, so not all of it need apply to this organism.
Class: Metabolism > Metabolism of cofactors and vitamins

Cobalamin biosynthesis, anaerobic, uroporphyrinogen III => sirohydrochlorin => cobyrinate a,c-diamide (module M00924, complete in this genome):
1) Uroporphyrinogen III => Precorrin 2. 2 S-Adenosyl-L-methionine + Uroporphyrinogen III <=> 2 S-Adenosyl-L-homocysteine + Precorrin 2 (R03194, EC 2.1.1.107). Catalysed by uroporphyrinogen III methyltransferase / synthase: JL52_05995.
2) Precorrin 2 => Sirohydrochlorin. Precorrin 2 + NAD+ <=> Sirohydrochlorin + NADH + H+ (R03947, EC 1.3.1.76). Catalysed by precorrin-2 dehydrogenase: JL52_05685.
3) Sirohydrochlorin => Cobalt-sirohydrochlorin. Sirohydrochlorin + Cobalt ion <=> Cobalt-sirohydrochlorin + 2 H+ (R05807, EC 4.99.1.3). Catalysed by sirohydrochlorin cobaltochelatase: JL52_06000.
4) Cobalt-sirohydrochlorin => Cobalt-factor III. Cobalt-sirohydrochlorin + S-Adenosyl-L-methionine <=> Cobalt-factor III + S-Adenosyl-L-homocysteine (R05808, EC 2.1.1.151). Catalysed by precorrin-2/cobalt-factor-2 C20-methyltransferase: JL52_06005.
5) Cobalt-factor III => Cobalt-precorrin 4. S-Adenosyl-L-methionine + Cobalt-factor III + Reduced acceptor <=> S-Adenosyl-L-homocysteine + Cobalt-precorrin 4 + Acceptor (R11580, EC 2.1.1.272). Catalysed by precorrin-3B C17-methyltransferase / cobalt-factor III methyltransferase: cbiH (JL52_05985).
6) Cobalt-precorrin 4 => Cobalt-precorrin 5A. Cobalt-precorrin 4 + S-Adenosyl-L-methionine <=> Cobalt-precorrin 5A + S-Adenosyl-L-homocysteine (R05810, EC 2.1.1.271). Catalysed by precorrin-4/cobalt-precorrin-4 C11-methyltransferase: cbiF (JL52_05975).
7) Cobalt-precorrin 5A => Cobalt-precorrin 5B. Cobalt-precorrin 5A + H2O <=> Cobalt-precorrin 5B + Acetaldehyde (R07772, EC 3.7.1.12). Catalysed by cobalt-precorrin 5A hydrolase: JL52_05980.
8) Cobalt-precorrin 5B => Cobalt-precorrin 6. Cobalt-precorrin 5B + S-Adenosyl-L-methionine <=> Cobalt-precorrin 6 + S-Adenosyl-L-homocysteine (R07773, EC 2.1.1.195). Catalysed by cobalt-precorrin-5B (C1)-methyltransferase: JL52_05960.
9) Cobalt-precorrin 6 => Cobalt-dihydro-precorrin 6. Cobalt-precorrin 6 + NADH + H+ <=> Cobalt-dihydro-precorrin 6 + NAD+ (R05812, EC 1.3.1.106). Catalysed by precorrin-6A/cobalt-precorrin-6A reductase: JL52_05990.
10) Cobalt-dihydro-precorrin 6 => Cobalt-precorrin 7. Cobalt-dihydro-precorrin 6 + S-Adenosyl-L-methionine <=> Cobalt-precorrin 7 + S-Adenosyl-L-homocysteine + CO2 (R07774, EC 2.1.1.196). Catalysed by cobalt-precorrin-6B (C15)-methyltransferase: JL52_05970.
11) Cobalt-precorrin 7 => Cobalt-precorrin 8. Cobalt-precorrin 7 + S-Adenosyl-L-methionine <=> Cobalt-precorrin 8 + S-Adenosyl-L-homocysteine (R07775, EC 2.1.1.289). Catalysed by cobalt-precorrin-7 (C5)-methyltransferase: JL52_05965.
12) Cobalt-precorrin 8 <=> Cobyrinate (R05814, EC 5.4.99.60). Catalysed by precorrin-8X/cobalt-precorrin-8 methylmutase: cbiC (JL52_05955).
13) Cobyrinate => Cob(II)yrinate a,c diamide. Cobyrinate + 2 L-Glutamine + 2 ATP + 2 H2O <=> Cob(II)yrinate a,c diamide + 2 L-Glutamate + 2 ADP + 2 Orthophosphate (R05815, EC 6.3.5.11). Catalysed by cobyrinic acid a,c-diamide synthase: JL52_05945.

Heme biosynthesis, bacteria, glutamyl-tRNA => coproporphyrin III => heme (module M00926, complete in this genome):
1) L-Glutamyl-tRNA(Glu) => (S)-4-Amino-5-oxopentanoate. L-Glutamyl-tRNA(Glu) + NADPH + H+ <=> (S)-4-Amino-5-oxopentanoate + tRNA(Glu) + NADP+ (R04109, EC 1.2.1.70). Catalysed by glutamyl-tRNA reductase: JL52_07930.
2) (S)-4-Amino-5-oxopentanoate => 5-Aminolevulinate. 5-Aminolevulinate <=> (S)-4-Amino-5-oxopentanoate (R02272, EC 5.4.3.8). Catalysed by glutamate-1-semialdehyde 2,1-aminomutase: JL52_07910, JL52_08795.
3) 5-Aminolevulinate => Porphobilinogen. 2 5-Aminolevulinate <=> Porphobilinogen + 2 H2O (R00036, EC 4.2.1.24). Catalysed by porphobilinogen synthase: JL52_07915.
4) Porphobilinogen => Hydroxymethylbilane. 4 Porphobilinogen + H2O <=> Hydroxymethylbilane + 4 Ammonia (R00084, EC 2.5.1.61). Catalysed by hydroxymethylbilane synthase: JL52_07925.
5) Hydroxymethylbilane => Uroporphyrinogen III. Hydroxymethylbilane <=> Uroporphyrinogen III + H2O (R03165, EC 4.2.1.75). Catalysed by uroporphyrinogen-III synthase: JL52_07920; uroporphyrinogen III methyltransferase / synthase: JL52_05995.
6) Uroporphyrinogen III => Coproporphyrinogen III. Uroporphyrinogen III <=> Coproporphyrinogen III + 4 CO2 (R03197, EC 4.1.1.37). Catalysed by uroporphyrinogen decarboxylase: JL52_11545.
7) Coproporphyrinogen III => Coproporphyrin III. Coproporphyrinogen III + 3 Oxygen <=> Coproporphyrin III + 3 Hydrogen peroxide (R04178, EC 1.3.3.15). Catalysed by protoporphyrinogen/coproporphyrinogen III oxidase: JL52_04425.
8) Coproporphyrin III => Fe-coproporphyrin III. Fe-coproporphyrin III + 2 H+ <=> Coproporphyrin III + Fe2+ (R11329, EC 4.99.1.9). Catalysed by protoporphyrin/coproporphyrin ferrochelatase: JL52_11540.
9) Fe-coproporphyrin III => Heme. Fe-coproporphyrin III + 2 Hydrogen peroxide <=> Heme + 2 CO2 + 4 H2O (R11522, EC 1.3.98.5). Catalysed by hydrogen peroxide-dependent heme synthase: JL52_11045.

Heme biosynthesis, plants and bacteria, glutamate => heme (module M00121, partly present):
1) L-Glutamate => L-Glutamyl-tRNA(Glu). Reaction R05578. No gene is listed for this step.
2) L-Glutamyl-tRNA(Glu) => (S)-4-Amino-5-oxopentanoate. Reaction R04109 (JL52_07930), as in step 1 of module M00926.
3) (S)-4-Amino-5-oxopentanoate => 5-Aminolevulinate. Reaction R02272 (JL52_07910, JL52_08795), as in step 2 of module M00926.
4) 5-Aminolevulinate => Porphobilinogen. Reaction R00036 (JL52_07915), as in step 3 of module M00926.
5) Porphobilinogen => Hydroxymethylbilane. Reaction R00084 (JL52_07925), as in step 4 of module M00926.
6) Hydroxymethylbilane => Uroporphyrinogen III. Reaction R03165 (JL52_07920, JL52_05995), as in step 5 of module M00926.
7) Uroporphyrinogen III => Coproporphyrinogen III. Reaction R03197 (JL52_11545), as in step 6 of module M00926.
8) Coproporphyrinogen III => Protoporphyrinogen IX. Coproporphyrinogen III + 2 S-Adenosyl-L-methionine <=> Protoporphyrinogen IX + 2 CO2 + 2 L-Methionine + 2 5'-Deoxyadenosine (R06895, EC 1.3.98.3). Catalysed by oxygen-independent coproporphyrinogen III oxidase: JL52_07525.
9) Protoporphyrinogen IX => Protoporphyrin. Protoporphyrinogen IX + 3 Oxygen <=> Protoporphyrin + 3 Hydrogen peroxide (R03222, EC 1.3.3.4). Catalysed by protoporphyrinogen/coproporphyrinogen III oxidase: JL52_04425.
10) Protoporphyrin => Heme. Protoporphyrin + Fe2+ <=> Heme + 2 H+ (R00310, EC 4.98.1.1). Catalysed by protoporphyrin/coproporphyrin ferrochelatase: JL52_11540.

Cobalamin biosynthesis, cobyrinate a,c-diamide => cobalamin (module M00122, partly present):
1) Cob(II)yrinate a,c diamide => Adenosyl cobyrinate a,c diamide. 2 ATP + 2 Cob(II)yrinate a,c diamide + [Reduced NADPH---hemoprotein reductase] <=> 2 Triphosphate + 2 Adenosyl cobyrinate a,c diamide + [Oxidized NADPH---hemoprotein reductase] (R12184, EC 2.5.1.17). Catalysed by cob(I)alamin adenosyltransferase: JL52_06035.
2) Adenosyl cobyrinate a,c diamide => Adenosyl cobyrinate hexaamide. Adenosyl cobyrinate a,c diamide + 4 L-Glutamine + 4 ATP + 4 H2O <=> Adenosyl cobyrinate hexaamide + 4 L-Glutamate + 4 Orthophosphate + 4 ADP (R05225, EC 6.3.5.10). Catalysed by adenosylcobyric acid synthase: JL52_06030.
3) Adenosyl cobyrinate hexaamide => Adenosyl cobinamide. ATP + Adenosyl cobyrinate hexaamide + (R)-1-Aminopropan-2-ol <=> ADP + Orthophosphate + Adenosyl cobinamide (R07302, EC 6.3.1.10). Catalysed by adenosylcobinamide-phosphate synthase: JL52_05950.
4) Adenosyl cobinamide => Adenosyl cobinamide phosphate. Adenosyl cobinamide + ATP <=> Adenosyl cobinamide phosphate + ADP (R05221, EC 2.7.1.156). Catalysed by adenosylcobinamide kinase / adenosylcobinamide-phosphate guanylyltransferase: JL52_05725. Alternatively: Adenosyl cobinamide + GTP <=> Adenosyl cobinamide phosphate + GDP (R06558, EC 2.7.1.156). Catalysed by adenosylcobinamide kinase / adenosylcobinamide-phosphate guanylyltransferase: JL52_05725.
  Alternative to steps 3-4: Adenosyl cobyrinate hexaamide => Adenosyl cobinamide phosphate. Adenosyl cobyrinate hexaamide + D-1-Aminopropan-2-ol O-phosphate + ATP <=> Adenosyl cobinamide phosphate + ADP + Orthophosphate (R06529, EC 6.3.1.10). Catalysed by adenosylcobinamide-phosphate synthase: JL52_05950.
5) Adenosyl cobinamide phosphate => Adenosine-GDP-cobinamide. Adenosyl cobinamide phosphate + GTP <=> Adenosine-GDP-cobinamide + Diphosphate (R05222, EC 2.7.7.62). Catalysed by adenosylcobinamide kinase / adenosylcobinamide-phosphate guanylyltransferase: JL52_05725.
6) New starting compound: Dimethylbenzimidazole => N1-(5-Phospho-alpha-D-ribosyl)-5,6-dimethylbenzimidazole. Reaction R04148. No gene is listed for this step.
7) N1-(5-Phospho-alpha-D-ribosyl)-5,6-dimethylbenzimidazole => alpha-Ribazole. N1-(5-Phospho-alpha-D-ribosyl)-5,6-dimethylbenzimidazole + H2O <=> alpha-Ribazole + Orthophosphate (R04594, EC 3.1.3.73). Catalysed by alpha-ribazole phosphatase: JL52_05735.
8) Adenosine-GDP-cobinamide + alpha-Ribazole => Cobamide coenzyme. Cobamide coenzyme + GMP <=> Adenosine-GDP-cobinamide + alpha-Ribazole (R05223, EC 2.7.8.26). Catalysed by adenosylcobinamide-GDP ribazoletransferase: JL52_05730.

Cobalamin biosynthesis, aerobic, uroporphyrinogen III => precorrin 2 => cobyrinate a,c-diamide (module M00925, partly present):
1) Uroporphyrinogen III => Precorrin 2. Reaction R03194 (JL52_05995), as in step 1 of module M00924.
2) Precorrin 2 => Precorrin 3A. S-Adenosyl-L-methionine + Precorrin 2 <=> S-Adenosyl-L-homocysteine + Precorrin 3A + H+ (R03948, EC 2.1.1.130). Catalysed by precorrin-2/cobalt-factor-2 C20-methyltransferase: JL52_06005.
3) Precorrin 3A => Precorrin 3B. Reaction R05217. No gene is listed for this step.
4) Precorrin 3B => Precorrin 4. S-Adenosyl-L-methionine + Precorrin 3B <=> S-Adenosyl-L-homocysteine + Precorrin 4 (R05180, EC 2.1.1.131). Catalysed by precorrin-3B C17-methyltransferase / cobalt-factor III methyltransferase: cbiH.
5) Precorrin 4 => Precorrin 5. S-Adenosyl-L-methionine + Precorrin 4 <=> S-Adenosyl-L-homocysteine + Precorrin 5 (R05181, EC 2.1.1.133). Catalysed by precorrin-4/cobalt-precorrin-4 C11-methyltransferase: cbiF.
6) Precorrin 5 => Precorrin 6X. Reaction R05219. No gene is listed for this step.
7) Precorrin 6X => Precorrin 6Y. Precorrin 6Y + NADP+ <=> Precorrin 6X + NADPH + H+ (R05150, EC 1.3.1.54). Catalysed by precorrin-6A/cobalt-precorrin-6A reductase: JL52_05990.
8) Precorrin 6Y => Precorrin 8X. Reaction R05149. No gene is listed for this step.
9) Precorrin 8X <=> Hydrogenobyrinate (R05177, EC 5.4.99.61). Catalysed by precorrin-8X/cobalt-precorrin-8 methylmutase: cbiC.
10) Hydrogenobyrinate => Hydrogenobyrinate a,c diamide. Hydrogenobyrinate + 2 L-Glutamine + 2 ATP + 2 H2O <=> Hydrogenobyrinate a,c diamide + 2 Orthophosphate + 2 L-Glutamate + 2 ADP (R05224, EC 6.3.5.9). Catalysed by cobyrinic acid a,c-diamide synthase: JL52_05945.
11) Hydrogenobyrinate a,c diamide => Cob(II)yrinate a,c diamide. Reaction R05227. No gene is listed for this step.

Further reactions:
  Cob(I)yrinate a,c diamide => Adenosyl cobyrinate a,c diamide. Cob(I)yrinate a,c diamide + ATP <=> Adenosyl cobyrinate a,c diamide + Triphosphate (R05220, EC 2.5.1.17). Catalysed by cob(I)alamin adenosyltransferase: JL52_06035.
  Uroporphyrinogen I => Coproporphyrinogen I. Uroporphyrinogen I <=> Coproporphyrinogen I + 4 CO2 (R04972, EC 4.1.1.37). Catalysed by uroporphyrinogen decarboxylase: JL52_11545.
  Heme => Heme O. Heme + H2O + trans,trans-Farnesyl diphosphate <=> Heme O + Diphosphate (R07411, EC 2.5.1.141). Catalysed by heme o synthase: JL52_10695.
  Heme O => Heme A. Heme O + H2O + 2 Acceptor <=> Heme A + 2 Reduced acceptor (R07412, EC 1.17.99.9). Catalysed by heme a synthase: JL52_10700.
  Heme => 5-Oxo-delta-bilirubin + Fe2+. Heme + 5 Reduced acceptor + 4 Oxygen <=> 5-Oxo-delta-bilirubin + Fe2+ + Formaldehyde + 5 Acceptor + 4 H2O (R10468, EC 1.14.99.48). Catalysed by heme oxygenase (staphylobilin-producing): JL52_02250.
  Cob(I)alamin => Cobamide coenzyme. ATP + Cob(I)alamin <=> Triphosphate + Cobamide coenzyme (R01492, EC 2.5.1.154, 2.5.1.17). Catalysed by cob(I)alamin adenosyltransferase: JL52_06035; ethanolamine utilization cobalamin adenosyltransferase: JL52_05900.
  L-Threonine => L-Threonine O-3-phosphate. L-Threonine + ATP <=> L-Threonine O-3-phosphate + ADP (R06531, EC 2.7.1.177). Catalysed by L-threonine kinase: JL52_05845.
  L-Threonine O-3-phosphate => D-1-Aminopropan-2-ol O-phosphate. L-Threonine O-3-phosphate <=> D-1-Aminopropan-2-ol O-phosphate + CO2 (R06530, EC 4.1.1.81). Catalysed by threonine-phosphate decarboxylase: JL52_05840.
  Cobinamide => Adenosyl cobinamide. ATP + Cobinamide <=> Triphosphate + Adenosyl cobinamide (R07268, EC 2.5.1.17). Catalysed by cob(I)alamin adenosyltransferase: JL52_06035.

Modules complete in this genome:
  Heme biosynthesis, bacteria, glutamyl-tRNA => coproporphyrin III => heme (M00926)
  Cobalamin biosynthesis, anaerobic, uroporphyrinogen III => sirohydrochlorin => cobyrinate a,c-diamide (M00924)
